Membrane Lipid Metabolism in Rubeoparvulum massiliense mt6
Subsystem of EMBL GEMs Rubeoparvulum massiliense mt6, a genome-scale metabolic model of Rubeoparvulum massiliense mt6. It holds 40 reactions and 19 genes.
The model file names no subsystems; reactions are grouped by the subsystem or pathway that their identifiers have in BiGG, VMH, KEGG or MetaCyc, so a group may be only a fragment of its pathway.

1. Acyl-CoA dehydrogenase (octanoyl-CoA) (ACOAD3f), EC 1.3.99.3
   FAD + Octanoyl-CoA (n-C8:0CoA) <-> FADH2 + Trans-Oct-2-enoyl-CoA  (cytosol)

2. 3-hydroxyacyl-CoA dehydratase (3-hydroxyoctanoyl-CoA) (ECOAH3), EC 4.2.1.74
   (S)-3-Hydroxyoctanoyl-CoA <-> H2O + Trans-Oct-2-enoyl-CoA  (cytosol)
   Genes: WP_048600524.1 or WP_048601405.1 or WP_048601406.1 or WP_048602599.1

3. Acyl-CoA dehydrogenase (tetradecanoyl-CoA) (ACOAD6f), EC 1.3.99.3
   FAD + Tetradecanoyl-CoA (n-C14:0CoA) <-> FADH2 + Trans-Tetradec-2-enoyl-CoA  (cytosol)

4. 3-cis-2-trans-enoyl-CoA isomerase (CTECOAI6), EC 5.3.3.8
   Tetradecenoyl-CoA (n-C14:1CoA) <-> Trans-Tetradec-2-enoyl-CoA  (cytosol)
   Genes: WP_048601405.1 or WP_048601815.1 or WP_048602599.1

5. 3-hydroxyacyl-CoA dehydratase (3-hydroxytetradecanoyl-CoA) (ECOAH6), EC 4.2.1.74
   (S)-3-Hydroxytetradecanoyl-CoA <-> H2O + Trans-Tetradec-2-enoyl-CoA  (cytosol)
   Genes: WP_048600524.1 or WP_048601405.1 or WP_048601406.1 or WP_048602599.1

6. 3-cis-2-trans-enoyl-CoA isomerase (CTECOAI7), EC 5.3.3.8
   Hexadecenoyl-CoA (n-C16:1CoA) <-> Trans-Hexadec-2-enoyl-CoA  (cytosol)
   Genes: WP_048601405.1 or WP_048601815.1 or WP_048602599.1

7. 3-hydroxyacyl-CoA dehydratase (3-hydroxyhexadecanoyl-CoA) (ECOAH7), EC 4.2.1.74
   (S)-3-Hydroxyhexadecanoyl-CoA <-> H2O + Trans-Hexadec-2-enoyl-CoA  (cytosol)
   Genes: WP_048600524.1 or WP_048601405.1 or WP_048601406.1 or WP_048602599.1

8. 3-cis-2-trans-enoyl-CoA isomerase (CTECOAI8), EC 5.3.3.8
   Octadecenoyl-CoA (n-C18:1CoA) <-> Trans-Octadec-2-enoyl-CoA  (cytosol)
   Genes: WP_048601405.1 or WP_048601815.1 or WP_048602599.1

9. 3-hydroxyacyl-CoA dehydratase (3-hydroxyoctadecanoyl-CoA) (ECOAH8), EC 4.2.1.134
   (S)-3-Hydroxyoctadecanoyl-CoA <-> H2O + Trans-Octadec-2-enoyl-CoA  (cytosol)
   Genes: WP_048601405.1 or WP_048602599.1

10. Acetyl-CoA C-acetyltransferase (ACACT1r), EC 2.3.1.9
   2 Acetyl-CoA <-> Acetoacetyl-CoA + CoA  (cytosol)
   Genes: WP_048601402.1 or WP_048601505.1 or WP_048601696.1

11. 3-hydroxyacyl-CoA dehydrogenase (acetoacetyl-CoA) (HACD1), EC 1.1.1.35
   Acetoacetyl-CoA + H+ + NADH <-> (S)-3-Hydroxybutanoyl-CoA + NAD+  (cytosol)
   Genes: WP_048601403.1 or WP_048602599.1

12. 3-hydroxyacyl-CoA dehydratase (3-hydroxybutanoyl-CoA) (ECOAH1), EC 4.2.1.55
   (S)-3-Hydroxybutanoyl-CoA <-> Crotonoyl-CoA + H2O  (cytosol)
   Genes: WP_048601405.1 or WP_048601406.1 or WP_048602599.1

13. 3-hydroxyacyl-CoA dehydrogenase (acetoacetyl-CoA) (HACD1i), EC 1.1.1.35
   (S)-3-Hydroxybutanoyl-CoA + NAD+ -> Acetoacetyl-CoA + H+ + NADH  (cytosol)
   Genes: WP_048601815.1 or WP_048602599.1

14. Acetyl-CoA C-acyltransferase (butanoyl-CoA) (r) (ACACT2r), EC 2.3.1.9
   Acetyl-CoA + Butanoyl-CoA <-> 3-Oxohexanoyl-CoA + CoA  (cytosol)
   Genes: WP_048601293.1 or WP_048601505.1

15. 3-hydroxyacyl-CoA dehydrogenase (3-oxohexanoyl-CoA) (HACD2), EC 1.1.1.35
   3-Oxohexanoyl-CoA + H+ + NADH <-> (S)-3-Hydroxyhexanoyl-CoA + NAD+  (cytosol)
   Genes: WP_048601294.1 or WP_048601403.1 or WP_048602599.1

16. 3-hydroxyacyl-CoA dehydratase (3-hydroxyhexanoyl-CoA) (ECOAH2), EC 4.2.1.74
   (S)-3-Hydroxyhexanoyl-CoA <-> H2O + Trans-Hex-2-enoyl-CoA  (cytosol)
   Genes: WP_048600524.1 or WP_048601405.1 or WP_048601406.1 or WP_048602599.1

17. 3-hydroxyacyl-CoA dehydrogenase (3-oxohexanoyl-CoA) (HACD2i), EC 1.1.1.35
   (S)-3-Hydroxyhexanoyl-CoA + NAD+ -> 3-Oxohexanoyl-CoA + H+ + NADH  (cytosol)
   Genes: WP_048601815.1 or WP_048602599.1

18. Acetyl-CoA C-acyltransferase (hexanoyl-CoA) (r) (ACACT3r), EC 2.3.1.9
   Acetyl-CoA + Hexanoyl-CoA (n-C6:0CoA) <-> 3-Oxooctanoyl-CoA + CoA  (cytosol)
   Genes: WP_048601293.1

19. 3-hydroxyacyl-CoA dehydrogenase (3-oxooctanoyl-CoA) (HACD3), EC 1.1.1.35
   3-Oxooctanoyl-CoA + H+ + NADH <-> (S)-3-Hydroxyoctanoyl-CoA + NAD+  (cytosol)
   Genes: WP_048601294.1 or WP_048601403.1 or WP_048602599.1

20. 3-hydroxyacyl-CoA dehydrogenase (3-oxooctanoyl-CoA) (HACD3i), EC 1.1.1.35
   (S)-3-Hydroxyoctanoyl-CoA + NAD+ -> 3-Oxooctanoyl-CoA + H+ + NADH  (cytosol)
   Genes: WP_048601815.1 or WP_048602599.1

21. Acetyl-CoA C-acyltransferase (octanoyl-CoA) (r) (ACACT4r), EC 2.3.1.9
   Acetyl-CoA + Octanoyl-CoA (n-C8:0CoA) <-> 3-Oxodecanoyl-CoA + CoA  (cytosol)
   Genes: WP_048601293.1

22. 3-hydroxyacyl-CoA dehydrogenase (3-oxodecanoyl-CoA) (HACD4), EC 1.1.1.35
   3-Oxodecanoyl-CoA + H+ + NADH <-> (S)-3-Hydroxydecanoyl-CoA + NAD+  (cytosol)
   Genes: WP_048601294.1 or WP_048601403.1 or WP_048602599.1

23. 3-hydroxyacyl-CoA dehydratase (3-hydroxydecanoyl-CoA) (ECOAH4), EC 4.2.1.74
   (S)-3-Hydroxydecanoyl-CoA <-> Trans-Dec-2-enoyl-CoA + H2O  (cytosol)
   Genes: WP_048600524.1 or WP_048601405.1 or WP_048601406.1 or WP_048602599.1

24. 3-hydroxyacyl-CoA dehydrogenase (3-oxodecanoyl-CoA) (HACD4i), EC 1.1.1.35
   (S)-3-Hydroxydecanoyl-CoA + NAD+ -> 3-Oxodecanoyl-CoA + H+ + NADH  (cytosol)
   Genes: WP_048601815.1 or WP_048602599.1

25. Acetyl-CoA C-acyltransferase (tetradecanoyl-CoA) (r) (ACACT7r), EC 2.3.1.9
   Acetyl-CoA + Tetradecanoyl-CoA (n-C14:0CoA) <-> 3-Oxohexadecanoyl-CoA + CoA  (cytosol)
   Genes: WP_048601293.1

26. 3-hydroxyacyl-CoA dehydrogenase (3-oxohexadecanoyl-CoA) (HACD7), EC 1.1.1.35
   3-Oxohexadecanoyl-CoA + H+ + NADH <-> (S)-3-Hydroxyhexadecanoyl-CoA + NAD+  (cytosol)
   Genes: WP_048601294.1 or WP_048601403.1 or WP_048602599.1

27. 3-hydroxyacyl-CoA dehydrogenase (3-oxohexadecanoyl-CoA) (HACD7i), EC 1.1.1.35
   (S)-3-Hydroxyhexadecanoyl-CoA + NAD+ -> 3-Oxohexadecanoyl-CoA + H+ + NADH  (cytosol)
   Genes: WP_048601815.1 or WP_048602599.1

28. Acetyl-CoA acyltransferase (hexadecanoyl-CoA), (r) (ACACT8r)
   3-Oxooctadecanoyl-CoA + CoA <-> Acetyl-CoA + Palmitoyl-CoA (n-C16:0CoA)  (cytosol)

29. Acetyl-CoA carboxylase (ACCOAC), EC 6.4.1.2
   Acetyl-CoA + ATP + Bicarbonate -> ADP + H+ + Malonyl-CoA + Phosphate  (cytosol)
   Genes: WP_048600609.1 and WP_048600610.1 and WP_048602250.1 and WP_053083732.1 and WP_082147196.1

30. Malonyl-CoA-ACP transacylase (MCOATA), EC 2.3.1.86
   Acyl carrier protein + Malonyl-CoA <-> CoA + Malonyl-[acyl-carrier protein]  (cytosol)

31. Beta-ketoacyl-ACP synthase (KAS14), EC 2.3.1.86
   Acetyl-ACP + H+ + Malonyl-[acyl-carrier protein] -> Acyl carrier protein + Acetoacetyl-ACP + CO2  (cytosol)
   Genes: WP_048600388.1 or WP_048602527.1 or WP_048602531.1

32. Acetyl-CoA ACP transacylase (ACOATA), EC 2.3.1.86
   Acyl carrier protein + Acetyl-CoA <-> Acetyl-ACP + CoA  (cytosol)
   Genes: WP_048600388.1 or WP_048602527.1 or WP_048602531.1

33. Beta-ketoacyl-ACP synthase (2) (KAS15), EC 2.3.1.180
   Acetyl-CoA + H+ + Malonyl-[acyl-carrier protein] -> Acetoacetyl-ACP + CO2 + CoA  (cytosol)
   Genes: WP_048600388.1 or WP_048602527.1 or WP_048602531.1

34. Malonyl-ACP decarboxylase (MACPD), EC 4.1.1.87
   H+ + Malonyl-[acyl-carrier protein] -> Acetyl-ACP + CO2  (cytosol)
   Genes: WP_048600388.1 or WP_048602527.1 or WP_048602531.1

35. 3-hydroxyacyl-CoA dehydrogenase (3-oxododecanoyl-CoA) (HACD5), EC 1.1.1.35
   3-Oxododecanoyl-CoA + H+ + NADH <-> (S)-3-Hydroxydodecanoyl-CoA + NAD+  (cytosol)
   Genes: WP_048601294.1 or WP_048601403.1 or WP_048602599.1

36. 3-hydroxyacyl-CoA dehydrogenase (3-oxododecanoyl-CoA) (HACD5i), EC 1.1.1.35
   (S)-3-Hydroxydodecanoyl-CoA + NAD+ -> 3-Oxododecanoyl-CoA + H+ + NADH  (cytosol)
   Genes: WP_048601815.1 or WP_048602599.1

37. 3-hydroxyacyl-CoA dehydrogenase (3-oxotetradecanoyl-CoA) (HACD6), EC 1.1.1.35
   3-Oxotetradecanoyl-CoA + H+ + NADH <-> (S)-3-Hydroxytetradecanoyl-CoA + NAD+  (cytosol)
   Genes: WP_048601294.1 or WP_048601403.1 or WP_048602599.1

38. 3-hydroxyacyl-CoA dehydrogenase (3-oxotetradecanoyl-CoA) (HACD6i), EC 1.1.1.35
   (S)-3-Hydroxytetradecanoyl-CoA + NAD+ -> 3-Oxotetradecanoyl-CoA + H+ + NADH  (cytosol)
   Genes: WP_048601815.1 or WP_048602599.1

39. 3-hydroxyacyl-CoA dehydrogenase (3-oxooctadecanoyl-CoA), peroxisomal (HACD8), EC 1.1.1.35
   3-Oxooctadecanoyl-CoA + H+ + NADH <-> (S)-3-Hydroxyoctadecanoyl-CoA + NAD+  (cytosol)
   Genes: WP_048601403.1 or WP_048602599.1

40. 3-hydroxyacyl-CoA dehydrogenase (3-oxooctadecanoyl-CoA) (HACD8i), EC 1.1.1.35
   (S)-3-Hydroxyoctadecanoyl-CoA + NAD+ -> 3-Oxooctadecanoyl-CoA + H+ + NADH  (cytosol)
   Genes: WP_048601815.1 or WP_048602599.1

Genes: WP_048601402.1, WP_048601505.1, WP_048601696.1, WP_048601293.1, WP_048600609.1, WP_048600610.1, WP_048602250.1, WP_053083732.1, WP_082147196.1, WP_048600388.1, WP_048602527.1, WP_048602531.1, WP_048601405.1, WP_048601815.1, WP_048602599.1, WP_048601406.1, WP_048600524.1, WP_048601403.1, WP_048601294.1